# Nitrogen cycle - Ectobacillus sp. JY-23
KEGG pathway ecto01310
Organism: Ectobacillus sp. JY-23 (Prokaryotes > Bacteria > Bacilli > Ectobacillus)
The steps and any description are KEGG's general ones. This genome's genes are matched to them by orthology.
Class: Pathway map

This map is essentially the same as map00910 Nitrogen metabolism, but an emphasis here is how chemical compounds are transformed as a biogeochemical cycle and how different microorganisms are involved in specific transformation processes represented by KEGG module M numbers. They include: nitrogen fixation of converting atmospheric nitrogen to ammonia by diazotrophs, such as Rhizobium and Klebsiella, nitrification or oxidation of ammonia to nitrite and nitrate by denitrifying bacteria, such as Nitrosospira, denitrification or reduction of nitrate ultimately to molecular nitrogen by denitrifying bacteria, such as Pseudomonas, dissimilatory nitrate reduction from nitrate to ammonia by many bacteria including Enterobacteria, and annamox or anaerobic ammonium oxidation for conversion of nitrite and ammonium ion directly to molecular nitrogen by certain Planctomycetota. In the nitrogen cycle, eukaryotes are involved only in the energy-consuming assimilatory nitrate reduction. More details of organism groups responsible for each transformation step can be viewed from Taxonomy mapping.

Reactions
- Nitrite => Ammonia. Ammonia + 2 H2O + 6 Oxidized ferredoxin <=> Nitrite + 6 Reduced ferredoxin + 6 H+ (R00790, EC 1.7.7.1). Catalysed by ferredoxin-nitrite reductase: MUG87_03660.
